ST32133_grampos_2022gapclosed (jeremymchacon/comets_protocols): Central Metabolism
Organism: an organism or community that the file does not name
8 reactions and 15 genes.
The model file names no subsystems; reactions are grouped by the subsystem or pathway that their identifiers have in BiGG, VMH, KEGG or MetaCyc, so a group may be only a fragment of its pathway.

1. Glycerol-3-phosphate dehydrogenase (FAD), EC 1.1.99.5
   FAD + Glycerol 3-phosphate → Dihydroxyacetone phosphate + FADH2  (cytosol)
   Genes: ST2676249235

2. Gamma-hydroxybutyrate dehydrogenase (NADPH), EC 1.1.1.-, 1.1.1.
   H+ + NADPH + Succinic semialdehyde ⇌ Gamma-hydroxybutyrate + NADP+  (cytosol)
   Genes: ST2676248550

3. Isobutyryl-CoA mutase, EC 5.4.99.13
   Butanoyl-CoA ⇌ Isobutyryl-CoA  (cytosol)
   Genes: G_ST2676253043 and ST2676253142

4. Inositol 2-dehydrogenase, EC 1.1.1.18
   Myo-Inositol + NAD+ → H+ + NADH + 2-Inosose  (cytosol)
   Genes: G_ST2676247341 or ST2676254833 or ST2676256432

5. 3-oxoacid CoA-transferase (Succinyl-CoA: acetoacetate), EC 2.8.3.5
   Acetoacetate + Succinyl-CoA → Acetoacetyl-CoA + Succinate  (cytosol)
   Genes: G_ST2676254359 or (G_ST2676256437 and ST2676256438)

6. Fumarate reductase / succinate dehydrogenase (irreversible) (periplasmic, membrane potential dissipating)
   Menaquinone 8 [cytosol] + Succinate [cytosol] + 2 H+ [periplasm] → Fumarate [cytosol] + 2 H+ [cytosol] + Menaquinol 8 [cytosol]
   Genes: G_ST2676248238 and ST2676248239 and ST2676248240

7. Pyruvate,phosphate dikinase., EC 2.7.9.1
   ATP + Phosphate + Pyruvate → AMP + H+ + Phosphoenolpyruvate + Diphosphate  (cytosol)
   Genes: ST2676250358

8. Ribulose-bisphosphate carboxylase, EC 4.1.1.39
   CO2 + H2O + D-Ribulose 1,5-bisphosphate → 2 3-Phospho-D-glycerate + 2 H+  (cytosol)
   Genes: ST2676247167